Pathway: Fatty acid biosynthesis - Actinobacillus genomosp. 2
KEGG pathway agk00061
Organism: Actinobacillus genomosp. 2 (Prokaryotes > Bacteria > other Gammaproteobacteria > Actinobacillus)
Genes are placed on KEGG's reference pathway by orthology. The organism may not use every step.
Class: Metabolism > Lipid metabolism

[Fatty acid biosynthesis, initiation (module M00082, partly present)]
(1) Acetyl-CoA <=> Malonyl-CoA. ATP + Acetyl-CoA + HCO3- <=> ADP + Orthophosphate + Malonyl-CoA (R00742, EC 6.4.1.2). Catalysed by acetyl-CoA carboxylase, biotin carboxylase subunit: accC (NYR60_09315); acetyl-CoA carboxylase carboxyl transferase subunit alpha: accA (NYR60_08410); acetyl-CoA carboxylase biotin carboxyl carrier protein: accB (NYR60_09320).
(2) Malonyl-CoA => Malonyl-[acyl-carrier protein]. Malonyl-CoA + Acyl-carrier protein <=> CoA + Malonyl-[acyl-carrier protein] (R01626, EC 2.3.1.39). Catalysed by [acyl-carrier-protein] S-malonyltransferase: fabD (NYR60_05790).
(3) From the substrate of step 1: Acetyl-CoA => Acetyl-[acyl-carrier protein]. Reaction R01624. No gene is listed for this step.
(4) Acetyl-[acyl-carrier protein] + Malonyl-[acyl-carrier protein] => Acetoacetyl-[acp]. Acetyl-[acyl-carrier protein] + Malonyl-[acyl-carrier protein] <=> Acetoacetyl-[acp] + CO2 + Acyl-carrier protein (R04355, EC 2.3.1.41). Catalysed by 3-oxoacyl-[acyl-carrier-protein] synthase I: fabB (NYR60_04400).
* Alternative to steps 3-4: Acetyl-CoA + Malonyl-[acyl-carrier protein] => Acetoacetyl-[acp]. Acetyl-CoA + Malonyl-[acyl-carrier protein] <=> Acetoacetyl-[acp] + CoA + CO2 (R10707, EC 2.3.1.180). Catalysed by 3-oxoacyl-[acyl-carrier-protein] synthase III: NYR60_09020.

[Further reactions]
* Acetoacetyl-[acp] <=> (3R)-3-Hydroxybutanoyl-[acyl-carrier protein]. (3R)-3-Hydroxybutanoyl-[acyl-carrier protein] + NADP+ <=> Acetoacetyl-[acp] + NADPH + H+ (R04533, EC 1.1.1.100). Catalysed by 3-oxoacyl-[acyl-carrier protein] reductase: fabG (NYR60_05795).
* (3R)-3-Hydroxybutanoyl-[acyl-carrier protein] <=> But-2-enoyl-[acyl-carrier protein]. (3R)-3-Hydroxybutanoyl-[acyl-carrier protein] <=> But-2-enoyl-[acyl-carrier protein] + H2O (R04428, EC 4.2.1.59). Catalysed by 3-hydroxyacyl-[acyl-carrier protein] dehydratase / trans-2-decenoyl-[acyl-carrier protein] isomerase: fabA (NYR60_06200); 3-hydroxyacyl-[acyl-carrier-protein] dehydratase: fabZ (NYR60_03225).
* Butyryl-[acp] + Malonyl-[acyl-carrier protein] => 3-Oxohexanoyl-[acp]. Butyryl-[acp] + Malonyl-[acyl-carrier protein] <=> 3-Oxohexanoyl-[acp] + CO2 + Acyl-carrier protein (R04952, EC 2.3.1.41). Catalysed by 3-oxoacyl-[acyl-carrier-protein] synthase I: fabB.
* 3-Oxohexanoyl-[acp] <=> (3R)-3-Hydroxyhexanoyl-[acyl-carrier protein]. (3R)-3-Hydroxyhexanoyl-[acyl-carrier protein] + NADP+ <=> 3-Oxohexanoyl-[acp] + NADPH + H+ (R04953, EC 1.1.1.100). Catalysed by 3-oxoacyl-[acyl-carrier protein] reductase: fabG.
* (3R)-3-Hydroxyhexanoyl-[acyl-carrier protein] <=> trans-Hex-2-enoyl-[acp]. (3R)-3-Hydroxyhexanoyl-[acyl-carrier protein] <=> trans-Hex-2-enoyl-[acp] + H2O (R04954, EC 4.2.1.59). Catalysed by 3-hydroxyacyl-[acyl-carrier protein] dehydratase / trans-2-decenoyl-[acyl-carrier protein] isomerase: fabA; 3-hydroxyacyl-[acyl-carrier-protein] dehydratase: fabZ.
* Hexanoyl-[acp] + Malonyl-[acyl-carrier protein] => 3-Oxooctanoyl-[acp]. Hexanoyl-[acp] + Malonyl-[acyl-carrier protein] <=> 3-Oxooctanoyl-[acp] + CO2 + Acyl-carrier protein (R04957, EC 2.3.1.41). Catalysed by 3-oxoacyl-[acyl-carrier-protein] synthase I: fabB.
* 3-Oxooctanoyl-[acp] <=> (3R)-3-Hydroxyoctanoyl-[acyl-carrier protein]. (3R)-3-Hydroxyoctanoyl-[acyl-carrier protein] + NADP+ <=> 3-Oxooctanoyl-[acp] + NADPH + H+ (R04536, EC 1.1.1.100). Catalysed by 3-oxoacyl-[acyl-carrier protein] reductase: fabG.
* (3R)-3-Hydroxyoctanoyl-[acyl-carrier protein] <=> trans-Oct-2-enoyl-[acp]. (3R)-3-Hydroxyoctanoyl-[acyl-carrier protein] <=> trans-Oct-2-enoyl-[acp] + H2O (R04537, EC 4.2.1.59). Catalysed by 3-hydroxyacyl-[acyl-carrier protein] dehydratase / trans-2-decenoyl-[acyl-carrier protein] isomerase: fabA; 3-hydroxyacyl-[acyl-carrier-protein] dehydratase: fabZ.
* Octanoyl-[acp] + Malonyl-[acyl-carrier protein] => 3-Oxodecanoyl-[acp]. Octanoyl-[acp] + Malonyl-[acyl-carrier protein] <=> 3-Oxodecanoyl-[acp] + CO2 + Acyl-carrier protein (R04960, EC 2.3.1.41). Catalysed by 3-oxoacyl-[acyl-carrier-protein] synthase I: fabB.
* 3-Oxodecanoyl-[acp] <=> (3R)-3-Hydroxydecanoyl-[acyl-carrier protein]. (3R)-3-Hydroxydecanoyl-[acyl-carrier protein] + NADP+ <=> 3-Oxodecanoyl-[acp] + NADPH (R04534, EC 1.1.1.100). Catalysed by 3-oxoacyl-[acyl-carrier protein] reductase: fabG.
* (3R)-3-Hydroxydecanoyl-[acyl-carrier protein] <=> trans-Dec-2-enoyl-[acp]. (3R)-3-Hydroxydecanoyl-[acyl-carrier protein] <=> trans-Dec-2-enoyl-[acp] + H2O (R04535, EC 4.2.1.59). Catalysed by 3-hydroxyacyl-[acyl-carrier protein] dehydratase / trans-2-decenoyl-[acyl-carrier protein] isomerase: fabA; 3-hydroxyacyl-[acyl-carrier-protein] dehydratase: fabZ.
* Decanoyl-[acp] + Malonyl-[acyl-carrier protein] => 3-Oxododecanoyl-[acp]. Decanoyl-[acp] + Malonyl-[acyl-carrier protein] <=> 3-Oxododecanoyl-[acp] + CO2 + Acyl-carrier protein (R04963, EC 2.3.1.41). Catalysed by 3-oxoacyl-[acyl-carrier-protein] synthase I: fabB.
* 3-Oxododecanoyl-[acp] <=> (3R)-3-Hydroxydodecanoyl-[acyl-carrier protein]. (3R)-3-Hydroxydodecanoyl-[acyl-carrier protein] + NADP+ <=> 3-Oxododecanoyl-[acp] + NADPH + H+ (R04964, EC 1.1.1.100). Catalysed by 3-oxoacyl-[acyl-carrier protein] reductase: fabG.
* (3R)-3-Hydroxydodecanoyl-[acyl-carrier protein] <=> trans-Dodec-2-enoyl-[acp]. (3R)-3-Hydroxydodecanoyl-[acyl-carrier protein] <=> trans-Dodec-2-enoyl-[acp] + H2O (R04965, EC 4.2.1.59). Catalysed by 3-hydroxyacyl-[acyl-carrier protein] dehydratase / trans-2-decenoyl-[acyl-carrier protein] isomerase: fabA; 3-hydroxyacyl-[acyl-carrier-protein] dehydratase: fabZ.
* Dodecanoyl-[acyl-carrier protein] + Malonyl-[acyl-carrier protein] => 3-Oxotetradecanoyl-[acp]. Dodecanoyl-[acyl-carrier protein] + Malonyl-[acyl-carrier protein] <=> 3-Oxotetradecanoyl-[acp] + CO2 + Acyl-carrier protein (R04726, EC 2.3.1.41). Catalysed by 3-oxoacyl-[acyl-carrier-protein] synthase I: fabB.
* 3-Oxotetradecanoyl-[acp] <=> (3R)-3-Hydroxytetradecanoyl-[acyl-carrier protein]. (3R)-3-Hydroxytetradecanoyl-[acyl-carrier protein] + NADP+ <=> 3-Oxotetradecanoyl-[acp] + NADPH + H+ (R04566, EC 1.1.1.100). Catalysed by 3-oxoacyl-[acyl-carrier protein] reductase: fabG.
* (3R)-3-Hydroxytetradecanoyl-[acyl-carrier protein] <=> trans-Tetradec-2-enoyl-[acp]. (3R)-3-Hydroxytetradecanoyl-[acyl-carrier protein] <=> trans-Tetradec-2-enoyl-[acp] + H2O (R04568, EC 4.2.1.59). Catalysed by 3-hydroxyacyl-[acyl-carrier protein] dehydratase / trans-2-decenoyl-[acyl-carrier protein] isomerase: fabA; 3-hydroxyacyl-[acyl-carrier-protein] dehydratase: fabZ.
* Tetradecanoyl-[acp] + Malonyl-[acyl-carrier protein] => 3-Oxohexadecanoyl-[acp]. Tetradecanoyl-[acp] + Malonyl-[acyl-carrier protein] <=> 3-Oxohexadecanoyl-[acp] + CO2 + Acyl-carrier protein (R04968, EC 2.3.1.41). Catalysed by 3-oxoacyl-[acyl-carrier-protein] synthase I: fabB.
* 3-Oxohexadecanoyl-[acp] <=> (3R)-3-Hydroxypalmitoyl-[acyl-carrier protein]. (3R)-3-Hydroxypalmitoyl-[acyl-carrier protein] + NADP+ <=> 3-Oxohexadecanoyl-[acp] + NADPH + H+ (R04543, EC 1.1.1.100). Catalysed by 3-oxoacyl-[acyl-carrier protein] reductase: fabG.
* (3R)-3-Hydroxypalmitoyl-[acyl-carrier protein] <=> trans-Hexadec-2-enoyl-[acp]. (3R)-3-Hydroxypalmitoyl-[acyl-carrier protein] <=> trans-Hexadec-2-enoyl-[acp] + H2O (R04544, EC 4.2.1.59). Catalysed by 3-hydroxyacyl-[acyl-carrier protein] dehydratase / trans-2-decenoyl-[acyl-carrier protein] isomerase: fabA; 3-hydroxyacyl-[acyl-carrier-protein] dehydratase: fabZ.
* Hexadecanoic acid => Palmitoyl-CoA. ATP + Hexadecanoic acid + CoA <=> AMP + Palmitoyl-CoA + Diphosphate (R01280, EC 6.2.1.3). Catalysed by long-chain-fatty-acid---CoA ligase: fadD (NYR60_03285), NYR60_08530.
* Acyl-[acyl-carrier protein] + Malonyl-[acyl-carrier protein] => 3-Oxoacyl-[acyl-carrier protein]. Acyl-[acyl-carrier protein] + Malonyl-[acyl-carrier protein] <=> 3-Oxoacyl-[acyl-carrier protein] + CO2 + Acyl-carrier protein (R02768, EC 2.3.1.41). Catalysed by 3-oxoacyl-[acyl-carrier-protein] synthase I: fabB.
* 3-Oxoacyl-[acyl-carrier protein] <=> (3R)-3-Hydroxyacyl-[acyl-carrier protein]. (3R)-3-Hydroxyacyl-[acyl-carrier protein] + NADP+ <=> 3-Oxoacyl-[acyl-carrier protein] + NADPH + H+ (R02767, EC 1.1.1.100). Catalysed by 3-oxoacyl-[acyl-carrier protein] reductase: fabG.
* (3R)-3-Hydroxyacyl-[acyl-carrier protein] <=> trans-2,3-Dehydroacyl-[acyl-carrier protein]. (3R)-3-Hydroxyacyl-[acyl-carrier protein] <=> trans-2,3-Dehydroacyl-[acyl-carrier protein] + H2O (R10208, EC 4.2.1.59). Catalysed by 3-hydroxyacyl-[acyl-carrier protein] dehydratase / trans-2-decenoyl-[acyl-carrier protein] isomerase: fabA; 3-hydroxyacyl-[acyl-carrier-protein] dehydratase: fabZ.
* Hexadecanoyl-[acp] + Malonyl-[acyl-carrier protein] => 3-Oxostearoyl-[acp]. Hexadecanoyl-[acp] + Malonyl-[acyl-carrier protein] <=> 3-Oxostearoyl-[acp] + Acyl-carrier protein + CO2 (R07762, EC 2.3.1.41). Catalysed by 3-oxoacyl-[acyl-carrier-protein] synthase I: fabB.
* 3-Oxostearoyl-[acp] <=> (3R)-3-Hydroxyoctadecanoyl-[acyl-carrier protein]. 3-Oxostearoyl-[acp] + NADPH + H+ <=> (3R)-3-Hydroxyoctadecanoyl-[acyl-carrier protein] + NADP+ (R07763, EC 1.1.1.100). Catalysed by 3-oxoacyl-[acyl-carrier protein] reductase: fabG.
* (3R)-3-Hydroxyoctadecanoyl-[acyl-carrier protein] <=> (2E)-Octadecenoyl-[acp]. (3R)-3-Hydroxyoctadecanoyl-[acyl-carrier protein] <=> (2E)-Octadecenoyl-[acp] + H2O (R07764, EC 2.3.1.-, 4.2.1.-). Catalysed by 3-hydroxyacyl-[acyl-carrier-protein] dehydratase: fabZ.
* trans-Dec-2-enoyl-[acp] <=> cis-Dec-3-enoyl-[acp] (R07639, EC 5.3.3.14). Catalysed by 3-hydroxyacyl-[acyl-carrier protein] dehydratase / trans-2-decenoyl-[acyl-carrier protein] isomerase: fabA.
* Long-chain fatty acid => Long-chain acyl-CoA. ATP + Long-chain fatty acid + CoA <=> AMP + Diphosphate + Long-chain acyl-CoA (R00390, EC 6.2.1.3). Catalysed by long-chain-fatty-acid---CoA ligase: fadD, NYR60_08530.

[Other genes on the map]
* acpP (NYR60_06620): acyl carrier protein [K02078]

[Modules complete in this genome]
* beta-Oxidation, acyl-CoA synthesis (M00086)
